L_lactis_3A (DriesClose/Validation-PaRMMoSaHN): thiamine salvage IV (yeast)
Organism: an organism or community that the file does not name
8 reactions and 4 genes.

- ATP + Thiamin => H+ + TPP + AMP in the cytosol. ATP:thiamine diphosphotransferase (EC 2.7.6.2), no gene assigned.
- TPP + ATP => ADP + Thiamin triphosphate in the cytosol. ATP:thiamine-diphosphate phosphotransferase (EC 2.7.6.2), no gene assigned.
- H2O + Thiamin => H+ + Toxopyrimidine + 4-Methyl-5--2-hydroxyethyl-thiazole in the cytosol. Thiamin hydrolase (EC 3.5.99.2), encoded by EABAIN_09705.
- ATP + Toxopyrimidine => H+ + ADP + 4-Amino-5-phosphomethyl-2-methylpyrimidine in the cytosol. ATP:4-amino-5-hydroxymethyl-2-methylpyrimidine 5-phosphotransferase (EC 2.7.1.49), encoded by EABAIN_06795.
- H+ + ATP + 4-Amino-5-phosphomethyl-2-methylpyrimidine <=> ADP + 4-Amino-2-methyl-5-diphosphomethylpyrimidine in the cytosol. ATP:4-amino-2-methyl-5-phosphomethylpyrimidine phosphotransferase (EC 2.7.4.7), encoded by EABAIN_06795.
- 4-Methyl-5--2-phosphoethyl-thiazole + 4-Amino-2-methyl-5-diphosphomethylpyrimidine => PPi + Thiamine phosphate in the cytosol. 2-methyl-4-amino-5-hydroxymethylpyrimidine-diphosphate:4-methyl-5-(2-phosphoethyl)-thiazole 2-methyl-4-aminopyridine-5-methenyltransferase (EC 2.5.1.3), encoded by EABAIN_06790.
- H+ + 4-Amino-2-methyl-5-diphosphomethylpyrimidine + 2-(2-Carboxy-4-methylthiazol-5-yl)ethyl phosphate => PPi + CO2 + Thiamine phosphate in the cytosol. thiamine-phosphate diphosphorylase (EC 2.5.1.3), encoded by EABAIN_06790.
- ATP + 4-Methyl-5--2-hydroxyethyl-thiazole => H+ + ADP + 4-Methyl-5--2-phosphoethyl-thiazole in the cytosol. ATP:4-methyl-5-(2-hydroxyethyl)-thiazole 2-phosphotransferase (EC 2.7.1.50), encoded by EABAIN_06800.

Genes: EABAIN_09705, EABAIN_06790, EABAIN_06795, EABAIN_06800